Organism: Bos taurus
Category: Metabolite Pathway / Metabolic
Propagated by homology from SMP0016122

Reactions among these elements:
1. Dihydroxyacetone phosphate + NADH => Glycerol 3-phosphate + NAD; enzyme: Glycerol-3-phosphate dehydrogenase [NAD(+)], cytoplasmic (GPD1)
2. α-Linolenoyl-CoA + Glycerol 3-phosphate => Coenzyme A + LysoPA(18:3(9Z,12Z,15Z)/0:0); enzyme: Glycerol-3-phosphate acyltransferase (GNPAT)
3. LysoPA(18:3(9Z,12Z,15Z)/0:0) + Linoleoyl-CoA => Coenzyme A + PA(18:3(9Z,12Z,15Z)/18:2(9Z,12Z)); enzyme: 1-Acyl-sn-glycerol-3-phosphate acyltransferase
4. PA(18:3(9Z,12Z,15Z)/18:2(9Z,12Z)) + Water => DG(18:3(9Z,12Z,15Z)/18:2(9Z,12Z)/0:0) + Phosphate; enzyme: Phosphatidate phosphatase
5. DG(18:3(9Z,12Z,15Z)/18:2(9Z,12Z)/0:0) + Clupanodonoyl-CoA => TG(18:3(9Z,12Z,15Z)/18:2(9Z,12Z)/22:5(7Z,10Z,13Z,16Z,19Z))[iso6] + Coenzyme A; enzyme: Diacylglycerol O-acyltransferase

Proteins:
Glycerol-3-phosphate dehydrogenase [NAD(+)], cytoplasmic (GPD1, Q5EA88)

Metabolites:
Clupanodonoyl-CoA; Coenzyme A; DG(18:3(9Z,12Z,15Z)/18:2(9Z,12Z)/0:0); Dihydroxyacetone phosphate; Glycerol 3-phosphate; Hydrogen Ion; Linoleoyl-CoA; LysoPA(18:3(9Z,12Z,15Z)/0:0); NAD; NADH; PA(18:3(9Z,12Z,15Z)/18:2(9Z,12Z)); Phosphate; TG(18:3(9Z,12Z,15Z)/18:2(9Z,12Z)/22:5(7Z,10Z,13Z,16Z,19Z))[iso6]; Water; α-Linolenoyl-CoA

Description:
A triglyceride (TG, triacylglycerol, TAG, or triacylglyceride) is an ester derived from glycerol and three fatty acids. Triglycerides are the main constituents of body fat in humans and other animals, as well as vegetable fat. They are also present in the blood to enable the bidirectional transference of adipose fat and blood glucose from the liver, and are a major component of human skin oils. (Wikipedia) De novo biosynthesis of triglycerides is also known as the phosphatidic acid pathway, and it is mainly associated with the liver and adipose tissue. All membrane-localized enzymes are coloured dark green in the image. First, dihydroxyacetone phosphate (or glycerone phosphate) from glycolysis is used by the cytosolic enzyme glycerol-3-phosphate dehydrogenase [NAD(+)] to synthesize sn-glycerol 3-phosphate. Second, the mitochondrial outer membrane enzyme glycerol-3-phosphate acyltransferase esterifies an acyl-group to the sn-1 position of sn-glycerol 3-phosphate to form 1-acyl-sn-glycerol 3-phosphate (lysophosphatidic acid or LPA). The next three steps are localized to the endoplasmic reticulum membrane. The enzyme 1-acyl-sn-glycerol-3-phosphate acyltransferase converts LPA into phosphatidic acid (1,2-diacyl-sn-glycerol 3-phosphate) by esterifying an acyl-group to the sn-2 position of the glycerol backbone. Next, magnesium-dependent phosphatidate phosphatase catalyzes the conversion of phosphatidic acid into diacylglycerol. Last, the enzyme diacylglycerol O-acyltransferase synthesizes triacylglycerol from diacylglycerol and a fatty acyl-CoA.

References:
PMID 16305752, PMID 16276094, PMID 11860120, PMID 19393038, PMID 11827942, PMID 12077321

Pathway: De Novo Triacylglycerol Biosynthesis TG(18:3(9Z,12Z,15Z)/18:2(9Z,12Z)/22:5(7Z,10Z,13Z,16Z,19Z)) (SMP0151016)